Alanine, aspartate and glutamate metabolism in Prevotella melaninogenica ATCC 25845
Subsystem of Prevotella_melaninogenica_ATCC_25845_SEED_model (Waschina/gapseqEval), a genome-scale metabolic model of Prevotella melaninogenica ATCC 25845. It holds 9 reactions and 11 genes.
The model file names no subsystems; reactions are grouped by the subsystem or pathway that their identifiers have in BiGG, VMH, KEGG or MetaCyc, so a group may be only a fragment of its pathway.

- H2O + O2 + L-Aspartate => NH3 + H2O2 + Oxaloacetate in the cytosol_0. L-Aspartic acid:oxygen oxidoreductase (deaminating) (EC 1.4.3.16, 1.4.3.2), encoded by fig|553174.6.peg.1931.
- 2-Oxoglutarate + L-Aspartate <=> L-Glutamate + Oxaloacetate in the cytosol_0. L-Aspartate:2-oxoglutarate aminotransferase (EC 2.6.1.1), encoded by fig|553174.6.peg.402.
- L-Glutamine + D-fructose-6-phosphate <=> L-Glutamate + D-Glucosamine phosphate in the cytosol_0. L glutamine D fructose 6 phosphate isomerase deaminating (EC 2.6.1.16), encoded by fig|553174.6.peg.1775.
- ATP + NH3 + L-Glutamate => ADP + Phosphate + L-Glutamine + H+ in the cytosol_0. L-Glutamate:ammonia ligase (ADP-forming) (EC 6.3.1.2), encoded by fig|553174.6.peg.224 or fig|553174.6.peg.526.
- H2O + L-Glutamine => NH3 + L-Glutamate in the cytosol_0. L-Glutamine amidohydrolase (EC 3.5.1.2, 3.5.1.38, 6.3.5.4), encoded by fig|553174.6.peg.1804.
- H2O + NADP + L-Glutamate <=> NADPH + NH3 + 2-Oxoglutarate + H+ in the cytosol_0. L-Glutamate:NADP+ oxidoreductase (deaminating) (EC 1.4.1.3, 1.4.1.4), encoded by fig|553174.6.peg.353 or fig|553174.6.peg.583.
- ATP + NH3 + L-Aspartate => PPi + AMP + 2 H+ + L-Asparagine in the cytosol_0. L-Aspartate:ammonia ligase (AMP-forming) (EC 6.3.1.1, 6.3.5.4), encoded by fig|553174.6.peg.971.
- H2O + 2 ATP + CO2 + NH3 <=> 2 ADP + Phosphate + 3 H+ + Carbamoylphosphate in the cytosol_0. Carbon dioxide ammonia ligase ADP forming carbamate phosphorylating (EC 6.3.4.16, 6.3.4.16-), encoded by fig|553174.6.peg.1976.
- L-Aspartate <=> NH3 + Fumarate in the cytosol_0. L-Aspartate ammonia-lyase (EC 3.5.1.38, 4.3.1.1), encoded by fig|553174.6.peg.75.

Genes: fig|553174.6.peg.1931, fig|553174.6.peg.971, fig|553174.6.peg.1775, fig|553174.6.peg.224, fig|553174.6.peg.526, fig|553174.6.peg.1976, fig|553174.6.peg.1804, fig|553174.6.peg.353, fig|553174.6.peg.583, fig|553174.6.peg.402, fig|553174.6.peg.75